A KEGG organism pathway
Organism: Streptococcus iniae ISET0901 (Prokaryotes > Bacteria > Bacilli > Streptococcus)
The steps and any description are KEGG's general ones. This genome's genes are matched to them by orthology.

Genes
DQ08_09165: sialidase [K01186; EC 3.2.1.18]
DQ08_08000: beta-galactosidase [K01190; EC 3.2.1.23]
DQ08_01575: N-acetyl-beta-D-glucosaminidase [K12373; EC 3.2.1.52]
DQ08_01565: alpha-mannosidase [K01191; EC 3.2.1.24]
DQ08_08755: hypothetical protein [K01201; EC 3.2.1.45]

This pathway is Other glycan degradation - Streptococcus iniae ISET0901.
KEGG pathway siq00511
Class: Metabolism > Glycan biosynthesis and metabolism
